# Tryptophan metabolism - Xanthomonas citri subsp. citri Aw12879
KEGG pathway xci00380
Organism: Xanthomonas citri subsp. citri Aw12879 (Prokaryotes > Bacteria > other Gammaproteobacteria > Xanthomonas)
Projected from a reference pathway through KEGG orthologs, so not all of it need apply to this organism.
Class: Metabolism > Amino acid metabolism

Tryptophan metabolism, tryptophan => kynurenine => 2-aminomuconate (module M00038, partly present)
1) L-Tryptophan => L-Formylkynurenine. L-Tryptophan + Oxygen <=> L-Formylkynurenine (R00678, EC 1.13.11.11). Catalysed by tryptophan 2,3-dioxygenase: tDO2 (XCAW_00859).
2) L-Formylkynurenine => L-Kynurenine. Reaction R01959. No gene is listed for this step.
3) L-Kynurenine => 3-Hydroxy-L-kynurenine. L-Kynurenine + Oxygen + NADPH + H+ <=> 3-Hydroxy-L-kynurenine + NADP+ + H2O (R01960, EC 1.14.13.9). Catalysed by kynurenine 3-monooxygenase: ubiH (XCAW_02724).
4) 3-Hydroxy-L-kynurenine => 3-Hydroxyanthranilate. 3-Hydroxy-L-kynurenine + H2O <=> 3-Hydroxyanthranilate + L-Alanine (R02668, EC 3.7.1.3). Catalysed by kynureninase: XCAW_02723.
5) 3-Hydroxyanthranilate => 2-Amino-3-carboxymuconate semialdehyde. 3-Hydroxyanthranilate + Oxygen <=> 2-Amino-3-carboxymuconate semialdehyde (R02665, EC 1.13.11.6). Catalysed by 3-hydroxyanthranilate 3,4-dioxygenase: haaO (XCAW_02721).
6) 2-Amino-3-carboxymuconate semialdehyde => 2-Aminomuconate semialdehyde. Reaction R04323. No gene is listed for this step.
7) 2-Aminomuconate semialdehyde => 2-Aminomuconate. Reaction R03889. No gene is listed for this step.

Further reactions
- 3-Hydroxyanthranilate => Cinnavalininate. 2 3-Hydroxyanthranilate + 4 Oxygen <=> Cinnavalininate + 2 Superoxide + 2 Hydrogen peroxide + 2 H+ (R02670, EC 1.11.1.21, 1.11.1.6). Catalysed by catalase: katE (XCAW_00271), katE (XCAW_00312), katE (XCAW_03143); catalase-peroxidase: katG (XCAW_03050).
- Indole-3-acetaldehyde => Indole-3-acetate. Indole-3-acetaldehyde + NAD+ + H2O <=> Indole-3-acetate + NADH + H+ (R02678, EC 1.2.1.3). Catalysed by aldehyde dehydrogenase (NAD+): alkH (XCAW_00057), putA (XCAW_03698).
- (Indol-3-yl)acetamide => Indole-3-acetate. (Indol-3-yl)acetamide + H2O <=> Indole-3-acetate + Ammonia (R03096, EC 3.5.1.4). Catalysed by amidase: gatA (XCAW_03580).
- L-Formylkynurenine => Formylanthranilate. L-Formylkynurenine + H2O <=> Formylanthranilate + L-Alanine (R03936, EC 3.7.1.3). Catalysed by kynureninase: XCAW_02723.
- L-Kynurenine => Anthranilate. L-Kynurenine + H2O <=> Anthranilate + L-Alanine (R00987, EC 3.7.1.3). Catalysed by kynureninase: XCAW_02723.
- 3-Hydroxykynurenamine => 4,8-Dihydroxyquinoline. 3-Hydroxykynurenamine + Oxygen <=> 4,8-Dihydroxyquinoline + Ammonia + Hydrogen peroxide (R04907, EC 1.4.3.4). Catalysed by monoamine oxidase: XCAW_04119.
- 2-Oxoadipate => Glutaryl-CoA. 2-Oxoadipate + CoA + NAD+ <=> Glutaryl-CoA + CO2 + NADH + H+ (R01933, EC 1.2.1.-). Catalysed by dihydrolipoyl dehydrogenase: lpd (XCAW_02793), lpd (XCAW_04361); 2-oxoglutarate dehydrogenase E2 component (dihydrolipoamide succinyltransferase): aceF (XCAW_02792).
- Glutaryl-CoA => Crotonoyl-CoA. Glutaryl-CoA + Electron-transferring flavoprotein <=> Crotonoyl-CoA + Reduced electron-transferring flavoprotein + CO2 (R02488, EC 1.3.8.6). Catalysed by glutaryl-CoA dehydrogenase: caiA (XCAW_02871).
- Crotonoyl-CoA => (S)-3-Hydroxybutanoyl-CoA. (S)-3-Hydroxybutanoyl-CoA <=> Crotonoyl-CoA + H2O (R03026, EC 4.2.1.17). Catalysed by 3-hydroxyacyl-CoA dehydrogenase / enoyl-CoA hydratase / 3-hydroxybutyryl-CoA epimerase: fadB (XCAW_03030).
- (S)-3-Hydroxybutanoyl-CoA => Acetoacetyl-CoA. (S)-3-Hydroxybutanoyl-CoA + NAD+ <=> Acetoacetyl-CoA + NADH + H+ (R01975, EC 1.1.1.35). Catalysed by 3-hydroxyacyl-CoA dehydrogenase / enoyl-CoA hydratase / 3-hydroxybutyryl-CoA epimerase: fadB.
- Acetoacetyl-CoA => Acetyl-CoA. 2 Acetyl-CoA <=> CoA + Acetoacetyl-CoA (R00238, EC 2.3.1.9). Catalysed by acetyl-CoA C-acetyltransferase: paaJ (XCAW_00610), paaJ (XCAW_02998).
- 5-Hydroxykynurenamine => 4,6-Dihydroxyquinoline. 5-Hydroxykynurenamine + H2O + Oxygen <=> 4,6-Dihydroxyquinoline + Ammonia + Hydrogen peroxide + H2O (R04908, EC 1.4.3.4). Catalysed by monoamine oxidase: XCAW_04119.
- Serotonin => 5-Hydroxyindoleacetaldehyde. Serotonin + H2O + Oxygen <=> 5-Hydroxyindoleacetaldehyde + Ammonia + Hydrogen peroxide (R02908, EC 1.4.3.4). Catalysed by monoamine oxidase: XCAW_04119.
- 5-Hydroxyindoleacetaldehyde => 5-Hydroxyindoleacetate. 5-Hydroxyindoleacetaldehyde + NAD+ + H2O <=> 5-Hydroxyindoleacetate + H+ + NADH (R04903, EC 1.2.1.3). Catalysed by aldehyde dehydrogenase (NAD+): alkH, putA.
- Tryptamine => Indole-3-acetaldehyde. Tryptamine + H2O + Oxygen <=> Indole-3-acetaldehyde + Ammonia + Hydrogen peroxide (R02173, EC 1.4.3.4). Catalysed by monoamine oxidase: XCAW_04119.
